One subsystem of Alcanivorax-pacificus (paromita98/RECONSTRUCTION-OF-GENOME-SCALE-METABOLIC-MODEL), a genome-scale metabolic model of Isoalcanivorax pacificus: 16 reactions and 5 genes.

reaction | equation | compartment | EC | gene rule | PMID
4-Hydroxybenzaldehyde:NADP+ oxidoreductase | H2O + NADP + p-Hydroxybenzaldehyde <-> 2 H+ + NADPH + 4-Hydroxybenzoate | cytosol | 1.2.1.7 | NZ_CP004387_1_122230_120926 | -
Aromatic alcohol:NAD+ oxidoreductase | NAD + Phenylcarbinol <-> H+ + NADH + Benzaldehyde | cytosol | 1.1.1.90 | - | -
benzaldehyde:NADP+ oxidoreductase | H2O + NADP + Benzaldehyde <-> 2 H+ + NADPH + Benzoate | cytosol | 1.2.1.7 | NZ_CP004387_1_122230_120926 | -
cyclohexanol:NAD+ oxidoreductase | H+ + NADH + Cyclohexanone <-> NAD + Hexalin | cytosol | 1.1.1.90 | - | -
Phenylethylalcohol:NAD+ oxidoreductase | NAD + 2-phenylethanol <-> H+ + NADH + alpha-Tolualdehyde | cytosol | 1.1.1.1 | - | -
4-Hydroxyphenylethanol:NAD+ oxidoreductase | NAD + Tyrosol <-> H+ + NADH + 4-Hydroxyphenylacetaldehyde | cytosol | 1.1.1.1 | - | -
p-Cumic alcohol:NAD+ oxidoreductase | NAD + p-Cumic alcohol <-> H+ + NADH + Cuminaldehyde | cytosol | 1.1.1.90 | - | -
4-Methylbenzyl alcohol:NAD+ oxidoreductase | NAD + 4-Tolylcarbinol <-> H+ + NADH + p-Tolualdehyde | cytosol | 1.1.1.90 | - | -
p-Methylbenzaldehyde:NADP+ oxidoreductase | H2O + NADP + p-Tolualdehyde <-> 2 H+ + NADPH + Toluate | cytosol | 1.2.1.28 | NZ_CP004387_1_122230_120926 or NZ_CP004387_1_1313383_1312004 or NZ_CP004387_1_1556265_1557752 or NZ_CP004387_1_1605592_1607118 or NZ_CP004387_1_2756613_2758019 | -
Benzaldehyde dehydrogenase | H2O + NAD + p-Tolualdehyde <-> 2 H+ + NADH + Toluate | cytosol | 1.2.1.7 | NZ_CP004387_1_122230_120926 | -
Benzyl alcohol dehydrogenase | NAD + 3-methylbenzylalcohol <-> H+ + NADH + m-Tolualdehyde | cytosol | 1.1.1.90 | - | -
rxn03935 | H2O + NADP + m-Tolualdehyde <-> 2 H+ + NADPH + m-toluate | cytosol | 1.2.1.28 | NZ_CP004387_1_122230_120926 or NZ_CP004387_1_1313383_1312004 or NZ_CP004387_1_1556265_1557752 or NZ_CP004387_1_1605592_1607118 or NZ_CP004387_1_2756613_2758019 | -
Benzaldehyde dehydrogenase | H2O + NAD + m-Tolualdehyde <-> 2 H+ + NADH + m-toluate | cytosol | 1.2.1.7 | NZ_CP004387_1_122230_120926 | -
rxn03650 | NAD + 2-Methylbenzyl alcohol <-> H+ + NADH + o-Tolualdehyde | cytosol | 1.1.1.90 | - | -
rxn03934 | H2O + NADP + o-Tolualdehyde <-> 2 H+ + NADPH + o-Toluate | cytosol | 1.2.1.28 | NZ_CP004387_1_122230_120926 or NZ_CP004387_1_1313383_1312004 or NZ_CP004387_1_1556265_1557752 or NZ_CP004387_1_1605592_1607118 or NZ_CP004387_1_2756613_2758019 | -
3-hydroxybenzaldehyde:NADP+ oxidoreductase | H2O + NADP + 3-Hydroxybenzaldehyde <-> 2 H+ + NADPH + 3-Hydroxybenzoate | cytosol | 1.2.1.7 | NZ_CP004387_1_122230_120926 | -

Genes: NZ_CP004387_1_122230_120926, NZ_CP004387_1_1313383_1312004, NZ_CP004387_1_1556265_1557752, NZ_CP004387_1_1605592_1607118, NZ_CP004387_1_2756613_2758019

Subsystem: m-cresol degradation